Pathway: Glyoxylate and dicarboxylate metabolism - Mycoplasmoides gallisepticum VA94_7994-1-7P
KEGG pathway mgv00630
Organism: Mycoplasmoides gallisepticum VA94_7994-1-7P (Prokaryotes > Bacteria > Mycoplasmatota > Mycoplasmoides)
Derived from the reference map by orthology, which does not show that the pathway is active here.
Class: Metabolism > Carbohydrate metabolism

Reactions:
* Glycine => L-Serine. 5,10-Methylenetetrahydrofolate + Glycine + H2O <=> Tetrahydrofolate + L-Serine (R00945, EC 2.1.2.1). Catalysed by glycine hydroxymethyltransferase: glyA (HFMG94VAA_2290).
* Glycine => Ammonia. Glycine + Tetrahydrofolate + NAD+ <=> 5,10-Methylenetetrahydrofolate + Ammonia + CO2 + NADH + H+ (R01221, EC 1.4.1.27). Catalysed by dihydrolipoyl dehydrogenase: lpd (HFMG94VAA_3678).
